One subsystem of BPE_RA11 (Devlin-Moyer/macaw), a genome-scale metabolic model of an organism or community that the file does not name: 4 reactions and 4 genes.

1. 5,10-methylenetetrahydrofolate:NADP+ oxidoreductase;methylenetetrahydrofolate dehydrogenase;NADP-dependent methylenetetrahydrofolate dehydrogenase;NADP-dependent methylene tetrahydrofolate dehydrogenase;NADP+-dependent methylenetetrahydrofolate dehydrogenase, EC 1.5.1.5
   (-)CH2H4folate + NADP+ ⇌ 5-10-METHENYL-THF-GLU-N + NADPH  (system)
   Genes: BP0990 or BP2522

2. 5,10-methenyl-tetrahydropteroyl-[gamma-Glu] 5-hydrolase (decyclizing);methenyl tetrahydrofolate cyclohydrolase;5,10-methenyltetrahydrofolate 5-hydrolase (decyclizing);methenyltetrahydrofolate cyclohydrolase, EC 3.5.4.9
   5-10-METHENYL-THF-GLU-N + H2O ⇌ FORMYL-THF-GLU-N + H+  (system)
   Genes: BP0990 or BP2522

3. 5,10-methylenetetrahydrofolate reductase;methylene tetrahydrofolate reductase, EC 1.5.1.20
   (-)CH2H4folate + NADH + H+ → 5-METHYL-THF-GLU-N + NAD+  (system)
   Genes: BP3066

4. NADP-dependent formate dehydrogenase, EC 1.2.1.43
   formate + NADP+ ⇌ CO2 + NADPH  (system)
   Genes: BP1472

Subsystem: reductive acetyl coenzyme A pathway I (homoacetogenic bacteria)